Peptide metabolism in Staphylococcus aureus subsp aureus CGS01
Subsystem of AGORA2 Staphylococcus aureus subsp aureus CGS01, a genome-scale metabolic model of Staphylococcus aureus subsp aureus CGS01, version 2.01. It holds 18 reactions and 3 genes.

- L-alanyl-L-aspartate + Water ⇌ L-alanine + L-aspartate in the cytosol. Hydrolysis of L-alanyl-L-aspartate (EC 3.4.11.23), encoded by CGSSA01_RS28975 or CGSSA01_RS23115 or CGSSA01_RS16620.
- L-alanyl-L-glutamine + Water ⇌ L-alanine + L-glutamine in the cytosol. Hydrolysis of L-alanyl-L-glutamine (EC 3.4.11.23), encoded by CGSSA01_RS28975 or CGSSA01_RS23115 or CGSSA01_RS16620.
- L-alanyl-L-glutamate + Water ⇌ L-alanine + L-glutamate in the cytosol. Hydrolysis of L-alanyl-L-glutamate (EC 3.4.11.23), encoded by CGSSA01_RS28975 or CGSSA01_RS23115 or CGSSA01_RS16620.
- L-alanylglycine + Water ⇌ L-alanine + Glycine in the cytosol. Hydrolysis of L-alanylglycine (EC 3.4.11.23), encoded by CGSSA01_RS28975 or CGSSA01_RS23115 or CGSSA01_RS16620.
- L-alanyl-L-histidine + Water ⇌ L-alanine + L-histidine in the cytosol. Hydrolysis of L-alanyl-L-histidine (EC 3.4.11.23), encoded by CGSSA01_RS28975 or CGSSA01_RS23115 or CGSSA01_RS16620.
- L-alanyl-L-leucine + Water ⇌ L-alanine + L-leucine in the cytosol. Hydrolysis of L-alanyl-L-leucine (EC 3.4.11.23), encoded by CGSSA01_RS28975 or CGSSA01_RS23115 or CGSSA01_RS16620.
- L-alanyl-L-threonine + Water ⇌ L-alanine + L-threonine in the cytosol. Hydrolysis of L-alanyl-L-threonine (EC 3.4.11.23), encoded by CGSSA01_RS28975 or CGSSA01_RS23115 or CGSSA01_RS16620.
- Water + L-methionyl-L-alanine ⇌ L-alanine + L-methionine in the cytosol. Hydrolysis of L-methionyl-L-alanine (EC 3.4.11.23), encoded by CGSSA01_RS28975 or CGSSA01_RS23115 or CGSSA01_RS16620.
- Glycyl-L-methionine + Water ⇌ Glycine + L-methionine in the cytosol. Hydrolysis of Glycyl-L-methionine (EC 3.4.11.23), encoded by CGSSA01_RS28975 or CGSSA01_RS23115 or CGSSA01_RS16620.
- Glycyl-L-asparagine + Water ⇌ L-asparagine + Glycine in the cytosol. Hydrolysis of Glycyl-L-asparagine (EC 3.4.11.23), encoded by CGSSA01_RS28975 or CGSSA01_RS23115 or CGSSA01_RS16620.
- Glycyl-L-aspartate + Water ⇌ L-aspartate + Glycine in the cytosol. Hydrolysis of Glycyl-L-aspartate (EC 3.4.11.23), encoded by CGSSA01_RS28975 or CGSSA01_RS23115 or CGSSA01_RS16620.
- Glycyl-L-glutamine + Water ⇌ L-glutamine + Glycine in the cytosol. Hydrolysis of Glycyl-L-glutamine (EC 3.4.11.23), encoded by CGSSA01_RS28975 or CGSSA01_RS23115 or CGSSA01_RS16620.
- Glycyl-L-glutamate + Water ⇌ L-glutamate + Glycine in the cytosol. Hydrolysis of Glycyl-L-glutamate (EC 3.4.11.23), encoded by CGSSA01_RS28975 or CGSSA01_RS23115 or CGSSA01_RS16620.
- Glycylleucine + Water ⇌ Glycine + L-leucine in the cytosol. Hydrolysis of Glycylleucine (EC 3.4.11.2), encoded by CGSSA01_RS28975 or CGSSA01_RS23115 or CGSSA01_RS16620.
- Glycylphenylalanine + Water ⇌ Glycine + L-phenylalanine in the cytosol. Hydrolysis of Glycylphenylalanine (EC 3.4.11.2), encoded by CGSSA01_RS28975 or CGSSA01_RS23115 or CGSSA01_RS16620.
- Glycylproline + Water ⇌ Glycine + L-proline in the cytosol. Hydrolysis of Prolylglycine (EC 3.4.13.18), encoded by CGSSA01_RS28975 or CGSSA01_RS23115 or CGSSA01_RS16620.
- Glycyl-L-tyrosine + Water ⇌ Glycine + L-tyrosine in the cytosol. Hydrolysis of Glycyl-L-tyrosine (EC 3.4.11.23), encoded by CGSSA01_RS28975 or CGSSA01_RS23115 or CGSSA01_RS16620.
- Gly-Cys + Water → L-cysteine + Glycine in the cytosol. Gly-Cys aminopeptidase, encoded by CGSSA01_RS28975 or CGSSA01_RS23115 or CGSSA01_RS16620.

Genes: CGSSA01_RS28975, CGSSA01_RS23115, CGSSA01_RS16620